Murein Recycling in an organism or community that the file does not name
Subsystem of SRR9205533.asm1 (Gibbons-Lab/2021_microbiome_course_data), a genome-scale metabolic model of an organism or community that the file does not name. It holds 23 reactions and 10 genes.
The model file names no subsystems; reactions are grouped by the subsystem or pathway that their identifiers have in BiGG, VMH, KEGG or MetaCyc, so a group may be only a fragment of its pathway.

1. L-alanyl-gamma-L-glutamate peptidase, EC 3.4.13.18
   L-alanine-L-glutamate + H2O → L-Alanine + L-Glutamate  (cytosol)
   Genes: k141_29_13
   Rhea 29335, 29336; MetaNetX MNXR101011

2. Murein D,D-endopeptidase (murein3px4p) (periplasm)
   H2O + Two disacharide linked murein units, tripeptide crosslinked tetrapeptide (A2pm->D-ala) (middle of chain) → Two linked disacharide tetrapeptide and tripeptide murein units (uncrosslinked, middle of chain)  (periplasm)
   Genes: k141_40_63
   MetaNetX MNXR101435

3. Murein lytic transglycosylase (murein4p3p) (periplasm)
   Two linked disacharide tetrapeptide and tripeptide murein units (uncrosslinked, middle of chain) → N-Acetyl-D-glucosamine(anhydrous)N-Acetylmuramyl-tripeptide + N-Acetyl-D-glucosamine(anhydrous)N-Acetylmuramyl-tetrapeptide  (periplasm)
   Genes: k141_55_450
   MetaNetX MNXR143246

4. N-Acetyl-D-glucosamine(anhydrous)N-Acetylmuramyl-tripeptide amidase (periplasm)
   N-Acetyl-D-glucosamine(anhydrous)N-Acetylmuramyl-tripeptide + H2O → L-alanine-D-glutamate-meso-2,6-diaminoheptanedioate + N-Acetyl-D-glucosamine(anhydrous)N-Acetylmuramic acid  (periplasm)
   Genes: k141_66_37
   MetaNetX MNXR95543

5. Tripeptide (LalaDgluMdap) transport via ABC system (periplasm)
   L-alanine-D-glutamate-meso-2,6-diaminoheptanedioate [periplasm] + ATP [cytosol] + H2O [cytosol] → L-alanine-D-glutamate-meso-2,6-diaminoheptanedioate [cytosol] + ADP [cytosol] + H+ [cytosol] + Phosphate [cytosol]
   MetaNetX MNXR94970

6. UDP-N-acetylmuramate:L-alanyl-gamma-D-glutamyl-meso-diaminopimelate ligase
   L-alanine-D-glutamate-meso-2,6-diaminoheptanedioate + ATP + UDP-N-acetylmuramate → ADP + H+ + Phosphate + UDP-N-acetylmuramoyl-L-alanyl-D-gamma-glutamyl-meso-2,6-diaminopimelate  (cytosol)
   Genes: k141_54_189
   MetaNetX MNXR143440

7. N-Acetyl-D-glucosamine(anhydrous)N-Acetylmuramyl-tetrapeptide amidase (periplasm)
   N-Acetyl-D-glucosamine(anhydrous)N-Acetylmuramyl-tetrapeptide + H2O → L-alanine-D-glutamate-meso-2,6-diaminoheptanedioate-D-alanine + N-Acetyl-D-glucosamine(anhydrous)N-Acetylmuramic acid  (periplasm)
   Genes: k141_66_37
   MetaNetX MNXR95546

8. Tetrapeptide (LalaDgluMdapDala) transport via ABC system (periplasm)
   L-alanine-D-glutamate-meso-2,6-diaminoheptanedioate-D-alanine [periplasm] + ATP [cytosol] + H2O [cytosol] → L-alanine-D-glutamate-meso-2,6-diaminoheptanedioate-D-alanine [cytosol] + ADP [cytosol] + H+ [cytosol] + Phosphate [cytosol]
   MetaNetX MNXR95050

9. Tetrapeptide L,D-carboxypeptidase
   L-alanine-D-glutamate-meso-2,6-diaminoheptanedioate-D-alanine + H2O → L-alanine-D-glutamate-meso-2,6-diaminoheptanedioate + D-Alanine  (cytosol)
   Genes: k141_46_112
   MetaNetX MNXR95049

10. UDP-N-acetylmuramate:L-alanyl-gamma-D-glutamyl-meso-diaminopimelate-D-alanine ligase
   L-alanine-D-glutamate-meso-2,6-diaminoheptanedioate-D-alanine + ATP + UDP-N-acetylmuramate → ADP + H+ + Phosphate + UDP-N-acetylmuramoyl-L-alanyl-D-gamma-glutamyl-meso-2,6-diaminopimelate-D-alanine  (cytosol)
   Genes: k141_54_189
   MetaNetX MNXR143441

11. UDP-N-acetylmuramoyl-L-alanyl-D-gamma-glutamyl-meso-2,6-diaminopimelate-D-alanine L,D-carboxypeptidase
   H2O + UDP-N-acetylmuramoyl-L-alanyl-D-gamma-glutamyl-meso-2,6-diaminopimelate-D-alanine → D-Alanine + UDP-N-acetylmuramoyl-L-alanyl-D-gamma-glutamyl-meso-2,6-diaminopimelate  (cytosol)
   Genes: k141_46_112
   MetaNetX MNXR105116

12. GlcNAc-anhMurNAc tetrapeptide transport in via proton symport (periplasm)
   N-Acetyl-D-glucosamine(anhydrous)N-Acetylmuramyl-tetrapeptide [periplasm] + H+ [periplasm] → N-Acetyl-D-glucosamine(anhydrous)N-Acetylmuramyl-tetrapeptide [cytosol] + H+ [cytosol]
   MetaNetX MNXR95549

13. N-Acetyl-D-glucosamine(anhydrous)N-Acetylmuramyl-tetrapeptide L,D-carboxypeptidase
   N-Acetyl-D-glucosamine(anhydrous)N-Acetylmuramyl-tetrapeptide + H2O → D-Alanine + N-Acetyl-D-glucosamine(anhydrous)N-Acetylmuramyl-tripeptide  (cytosol)
   Genes: k141_46_112
   MetaNetX MNXR95547

14. N-Acetyl-D-glucosamine(anhydrous)N-Acetylmuramyl-tripeptide beta -1,4-N-acetylglucosaminidase
   N-Acetyl-D-glucosamine(anhydrous)N-Acetylmuramyl-tripeptide + H2O → N-Acetyl-D-glucosamine + 1,6-anhydrous-N-Acetylmuramyl-tripeptide  (cytosol)
   Genes: k141_26_12
   MetaNetX MNXR95544

15. N-acetylglucosamine kinase, EC 2.7.1.59
   N-Acetyl-D-glucosamine + ATP → N-Acetyl-D-glucosamine 6-phosphate + ADP + H+  (cytosol)
   Rhea 17417, 17418; KEGG R01201; MetaNetX MNXR95249

16. Anhydrous-N-Acetylmuramyl-tripeptide amidase
   1,6-anhydrous-N-Acetylmuramyl-tripeptide + H2O → L-alanine-D-glutamate-meso-2,6-diaminoheptanedioate + 1,6-anhydrous-N-Acetylmuramate  (cytosol)
   MetaNetX MNXR95792

17. 1,6-anhydrous-N-Acetylmuramate kinase
   1,6-anhydrous-N-Acetylmuramate + ATP + H2O → N-acetylmuramate 6-phosphate + ADP + H+  (cytosol)
   MetaNetX MNXR95840

18. Murein D,D-endopeptidase (murein4px4px4p) (periplasm)
   H2O + Three disacharide linked murein units (tetrapeptide crosslinked tetrapeptide (A2pm->D-ala) & tetrapeptide corsslinked tetrapeptide (A2pm->D-ala)) (middle of chain) → Three disacharide linked murein units (tetrapeptide crosslinked tetrapeptide (A2pm->D-ala), one uncrosslinked tetrapaptide) (middle of chain)  (periplasm)
   Genes: k141_40_63
   MetaNetX MNXR143211

19. Murein lytic transglycosylase (murein4px4p4p) (periplasm)
   Three disacharide linked murein units (tetrapeptide crosslinked tetrapeptide (A2pm->D-ala), one uncrosslinked tetrapaptide) (middle of chain) → N-Acetyl-D-glucosamine(anhydrous)N-Acetylmuramyl-tetrapeptide + Two disacharide linked murein units, tetrapeptide corsslinked tetrapeptide (A2pm->D-ala) (middle of chain)  (periplasm)
   Genes: k141_55_450
   MetaNetX MNXR143248

20. Murein D,D-endopeptidase (murein4px4p) (periplasm)
   H2O + Two disacharide linked murein units, tetrapeptide corsslinked tetrapeptide (A2pm->D-ala) (middle of chain) → Two linked disacharide tetrapeptide murein units (uncrosslinked, middle of chain)  (periplasm)
   Genes: k141_40_63
   MetaNetX MNXR143210

21. Murein lytic transglycosylase (murein4p4p) (periplasm)
   Two linked disacharide tetrapeptide murein units (uncrosslinked, middle of chain) → 2 N-Acetyl-D-glucosamine(anhydrous)N-Acetylmuramyl-tetrapeptide  (periplasm)
   Genes: k141_55_450
   MetaNetX MNXR143245

22. Murein L,D-endopeptidase (murein3px3p) (periplasm)
   H2O + Two disacharide linked murein units, tripeptide crosslinked tripeptide (A2pm->A2pm) (middle of chain) → Two linked disacharide tripeptide murein units (uncrosslinked, middle of chain)  (periplasm)
   Genes: k141_38_75 or k141_54_376 or k141_63_165
   MetaNetX MNXR143242

23. Murein lytic transglycosylase (murein3p3p) (periplasm)
   Two linked disacharide tripeptide murein units (uncrosslinked, middle of chain) → 2 N-Acetyl-D-glucosamine(anhydrous)N-Acetylmuramyl-tripeptide  (periplasm)
   Genes: k141_55_450
   MetaNetX MNXR143247

Genes: k141_46_112, k141_66_37, k141_26_12, k141_29_13, k141_40_63, k141_38_75, k141_54_376, k141_63_165, k141_55_450, k141_54_189